succinate to chytochrome c oxidase via cytochrome c6 in an organism or community that the file does not name
Subsystem of GCA_003697165.2 (dienerlab/2026_strain_course), a genome-scale metabolic model of an organism or community that the file does not name. It holds 7 reactions and 6 genes.

1. fumarate reductase, EC 1.3.5.1
   Fumarate + Menaquinol 8 -> Succinate + Menaquinone 8  (cytosol)
   Genes: (CP033092_2_1252 or CP033092_2_3130 or CP033092_2_4034 or CP033092_2_4035) and CP033092_2_4036 and CP033092_2_4037

2. fumarate reductase complex (i.e. FRD, involved in anaerobic respiration, repressed in aerobic respiration), EC 1.3.5.1
   Succinate + Ubiquinone-8 -> Fumarate + Ubiquinol-8  (cytosol)
   Genes: (CP033092_2_1252 or CP033092_2_3130 or CP033092_2_4034 or CP033092_2_4035) and CP033092_2_4036 and CP033092_2_4037

3. fumarate reductase, EC 1.3.5.1
   Fumarate + 2-Demethylmenaquinol 8 -> Succinate + 2-Demethylmenaquinone 8  (cytosol)
   Genes: (CP033092_2_1252 or CP033092_2_3130 or CP033092_2_4034 or CP033092_2_4035) and CP033092_2_4036 and CP033092_2_4037

4. Succinic dehydrogenase, EC 1.3.5.1
   Succinate + Ubiquinone-6 -> Fumarate + Ubiquinol-6  (cytosol)
   Genes: (CP033092_2_1252 or CP033092_2_3130 or CP033092_2_4034 or CP033092_2_4035) and CP033092_2_4036 and CP033092_2_4037

5. fumarate reductase, EC 1.3.5.1
   Fumarate + Menaquinol6 -> Succinate + Menaquinone6  (cytosol)
   Genes: (CP033092_2_1252 or CP033092_2_3130 or CP033092_2_4034 or CP033092_2_4035) and CP033092_2_4036 and CP033092_2_4037

6. succinate dehydrogenase (menaquinol 7:0 proton), EC 1.3.5.1
   Fumarate [cytosol] + mql7 [extracellular space] <-> Succinate [cytosol] + Menaquinone 7 [extracellular space]
   Genes: (CP033092_2_1252 or CP033092_2_3130 or CP033092_2_4034 or CP033092_2_4035) and CP033092_2_4036 and CP033092_2_4037

7. succinate dehydrogenase (methylmenaquinol 7: 0proton), EC 1.3.5.1
   Fumarate [cytosol] + methymenaquinol 7 [extracellular space] -> Succinate [cytosol] + methylmenaquinone 7 [extracellular space]
   Genes: (CP033092_2_1252 or CP033092_2_3130 or CP033092_2_4034 or CP033092_2_4035) and CP033092_2_4036 and CP033092_2_4037